Cardiolipin Biosynthesis CL(18:4(6Z,9Z,12Z,15Z)/20:5(5Z,8Z,11Z,14Z,17Z)/18:0/16:1(9Z)) (PW304013)

Organism: Mus musculus
Category: Metabolic
Propagated by homology from PW221981

Description
Cardiolipin (CL) is an important component of the inner mitochondrial membrane where it constitutes about 20% of the total lipid composition. It is essential for the optimal function of numerous enzymes that are involved in mitochondrial energy metabolism (Wikipedia). Cardiolipin biosynthesis occurs mainly in the mitochondria, but there also exists an alternative synthesis route for CDP-diacylglycerol that takes place in the endoplasmic reticulum. This second route may supplement this pathway. All membrane-localized enzymes are coloured dark green in the image. First, dihydroxyacetone phosphate (or glycerone phosphate) from glycolysis is used by the cytosolic enzyme glycerol-3-phosphate dehydrogenase [NAD(+)] to synthesize sn-glycerol 3-phosphate. Second, the mitochondrial outer membrane enzyme glycerol-3-phosphate acyltransferase esterifies an acyl-group to the sn-1 position of sn-glycerol 3-phosphate to form 1-acyl-sn-glycerol 3-phosphate (lysophosphatidic acid or LPA). Third, the enzyme 1-acyl-sn-glycerol-3-phosphate acyltransferase converts LPA into phosphatidic acid (PA or 1,2-diacyl-sn-glycerol 3-phosphate) by esterifying an acyl-group to the sn-2 position of the glycerol backbone. PA is then transferred to the inner mitochondrial membrane to continue cardiolipin synthesis. Fourth, magnesium-dependent phosphatidate cytidylyltransferase catalyzes the conversion of PA into CDP-diacylglycerol. Fifth, CDP-diacylglycerol--glycerol-3-phosphate 3-phosphatidyltransferase synthesizes phosphatidylglycerophosphate (PGP). Sixth, phosphatidylglycerophosphatase and protein-tyrosine phosphatase dephosphorylates PGP to form phosphatidylglycerol (PG). Last, cardiolipin synthase catalyzes the synthesis of cardiolipin by transferring a phosphatidyl group from a second CDP-diacylglycerol to PG. It requires a divalent metal cation cofactor.

Reactions among these elements
1. Dihydroxyacetone phosphate + NADH => Glycerol 3-phosphate + NAD; catalysed by Glycerol-3-phosphate dehydrogenase [NAD(+)], cytoplasmic (Gpd1)
2. Stearidonoyl-CoA + Glycerol 3-phosphate => Coenzyme A + LysoPA(18:4(6Z,9Z,12Z,15Z)/0:0); catalysed by Glycerol-3-phosphate acyltransferase (Gpam)
3. LysoPA(18:4(6Z,9Z,12Z,15Z)/0:0) + Eicosapentaenoyl-CoA => Coenzyme A + PA(18:4(6Z,9Z,12Z,15Z)/20:5(5Z,8Z,11Z,14Z,17Z)); catalysed by 1-Acyl-sn-glycerol-3-phosphate acyltransferase epsilon

Proteins
Glycerol-3-phosphate dehydrogenase [NAD(+)], cytoplasmic (Gpd1, P13707); Glycerol-3-phosphate dehydrogenase [NAD(+)], cytoplasmic (Gpd1, Q5DTS5); 1-Acyl-sn-glycerol-3-phosphate acyltransferase epsilon (Agpat5, Q9D1E8); 1-acyl-sn-glycerol-3-phosphate acyltransferase epsilon (Agpat5, Q8CGN6); Phosphatidate cytidylyltransferase 2 (Cds2, Q99L43); Phosphatidate cytidylyltransferase 2 (Cds2, Q6NSU1); CDP-diacylglycerol--glycerol-3-phosphate 3-phosphatidyltransferase, mitochondrial (Pgs1, Q8BHF7); CDP-diacylglycerol--glycerol-3-phosphate 3-phosphatidyltransferase, mitochondrial (Pgs1, Q8R4R7); Phosphatidylglycerophosphatase and protein-tyrosine phosphatase 1 (Ptpmt1, Q66GT5); Phosphatidylglycerophosphatase and protein-tyrosine phosphatase 1 (Ptpmt1, Q9D622); Glycerol-3-phosphate acyltransferase; Cardiolipin synthase

Genes in the diagram
Gpam, Crls1

Metabolites
CDP-DG(18:0/16:1(9Z)); Coenzyme A; Cytidine monophosphate; Cytidine triphosphate; Dihydroxyacetone phosphate; Eicosapentaenoyl-CoA; Glycerol 3-phosphate; Hydrogen Ion; LysoPA(18:4(6Z,9Z,12Z,15Z)/0:0); NAD; NADH; PA(18:4(6Z,9Z,12Z,15Z)/20:5(5Z,8Z,11Z,14Z,17Z)); PG(16:0/16:0); Phosphate; Pyrophosphate; Stearidonoyl-CoA; Water